Lactobacillus murinus DSM 20452 = NBRC 14221 (Tjmoutinho/Lactobacillus): Transport
Organism: Ligilactobacillus murinus DSM 20452 = NBRC 14221
98 reactions and 72 genes.
The model file names no subsystems; reactions are grouped by the subsystem or pathway that their identifiers have in BiGG, VMH, KEGG or MetaCyc, so a group may be only a fragment of its pathway.

reaction | equation | compartment | EC | gene rule | PMID
Urea transport via facilitate diffusion | Urea [extracellular] ⇌ Urea [cytosol] | several | - | 1423772_._4_._peg_._1660 | -
hydrogenase (ubiquinone-8: 2 protons) | 2 H+ [cytosol] + H2 [cytosol] + Ubiquinone-8 [cytosol] → 2 H+ [extracellular] + Ubiquinol-8 [cytosol] | several | 1.18.99.1 | 1423772_._4_._peg_._1368 | -
L-methionine R-oxide transport via ABC system | H2O [cytosol] + ATP [cytosol] + L-methionine R-oxide [extracellular] → ADP [cytosol] + Phosphate [cytosol] + H+ [cytosol] + L-methionine R-oxide [cytosol] | several | - | (1423772_._4_._peg_._493 or 1423772_._4_._peg_._756) and (1423772_._4_._peg_._494 or 1423772_._4_._peg_._757) | -
Lead (Pb+2) ABC transporter | H2O [cytosol] + ATP [cytosol] + Pb [cytosol] → ADP [cytosol] + Phosphate [cytosol] + H+ [cytosol] + Pb [extracellular] | several | - | 1423772_._4_._peg_._1434 or 1423772_._4_._peg_._1472 or 1423772_._4_._peg_._1561 or 1423772_._4_._peg_._603 | -
glycine transport in/out via proton symport | Glycine [extracellular] + H+ [extracellular] ⇌ Glycine [cytosol] + H+ [cytosol] | several | 2.A.3.1.- | 1423772_._4_._peg_._1260 or 1423772_._4_._peg_._893 | -
oligopeptide-transporting ATPase | H2O [cytosol] + ATP [cytosol] + L-alanylglycine [extracellular] → ADP [cytosol] + Phosphate [cytosol] + H+ [cytosol] + L-alanylglycine [cytosol] | several | 3.6.3.23, 3.A.1.5.- | (1423772_._4_._peg_._285 or 1423772_._4_._peg_._847) or (1423772_._4_._peg_._283 or 1423772_._4_._peg_._845) or (1423772_._4_._peg_._284 or 1423772_._4_._peg_._848) or (1423772_._4_._peg_._1533 or 1423772_._4_._peg_._18 or 1423772_._4_._peg_._262 or 1423772_._4_._peg_._281 or 1423772_._4_._peg_._839 or 1423772_._4_._peg_._840 or 1423772_._4_._peg_._842) | -
Dipeptide transport via ABC system (ala-thr) | H2O [cytosol] + ATP [cytosol] + ala-L-Thr-L [extracellular] → ADP [cytosol] + Phosphate [cytosol] + H+ [cytosol] + ala-L-Thr-L [cytosol] | several | 3.A.1.5.- | (1423772_._4_._peg_._285 or 1423772_._4_._peg_._847) or (1423772_._4_._peg_._283 or 1423772_._4_._peg_._845) or (1423772_._4_._peg_._284 or 1423772_._4_._peg_._848) or (1423772_._4_._peg_._1533 or 1423772_._4_._peg_._18 or 1423772_._4_._peg_._262 or 1423772_._4_._peg_._281 or 1423772_._4_._peg_._839 or 1423772_._4_._peg_._840 or 1423772_._4_._peg_._842) | -
Dipeptide transport via ABC system (ala-glu) | H2O [cytosol] + ATP [cytosol] + ala-L-glu-L [extracellular] → ADP [cytosol] + Phosphate [cytosol] + H+ [cytosol] + ala-L-glu-L [cytosol] | several | 3.A.1.5.- | (1423772_._4_._peg_._285 or 1423772_._4_._peg_._847) or (1423772_._4_._peg_._283 or 1423772_._4_._peg_._845) or (1423772_._4_._peg_._284 or 1423772_._4_._peg_._848) or (1423772_._4_._peg_._1533 or 1423772_._4_._peg_._18 or 1423772_._4_._peg_._262 or 1423772_._4_._peg_._281 or 1423772_._4_._peg_._839 or 1423772_._4_._peg_._840 or 1423772_._4_._peg_._842) | -
salicin transport via PEP:Pyr PTS | Phosphoenolpyruvate [cytosol] + Salicin [extracellular] ⇌ Pyruvate [cytosol] + Salicin-6P [cytosol] | several | - | (1423772_._4_._peg_._1192 or 1423772_._4_._peg_._1364) and (1423772_._4_._peg_._1192 or 1423772_._4_._peg_._1364) and (1423772_._4_._peg_._1192 or 1423772_._4_._peg_._1364) and 1423772_._4_._peg_._1642 | -
D-glucosamine transport via PEP:Pyr PTS | Phosphoenolpyruvate [cytosol] + GLUM [extracellular] ⇌ Pyruvate [cytosol] + D-Glucosamine phosphate [cytosol] | several | - | 1423772_._4_._peg_._1642 | -
D-fructose transport via PEP:Pyr PTS | Phosphoenolpyruvate [cytosol] + D-Fructose [extracellular] ⇌ Pyruvate [cytosol] + D-fructose-1-phosphate [cytosol] | several | - | 1423772_._4_._peg_._1642 and 1423772_._4_._peg_._1929 and 1423772_._4_._peg_._1929 and 1423772_._4_._peg_._1929 | -
mannitol transport via PEP:Pyr PTS | Phosphoenolpyruvate [cytosol] + D-Mannitol [extracellular] ⇌ Pyruvate [cytosol] + D-mannitol-1-phosphate [cytosol] | several | - | 1423772_._4_._peg_._1391 and 1423772_._4_._peg_._1391 and 1423772_._4_._peg_._1392 and 1423772_._4_._peg_._1642 | -
maltose transport via PEP:Pyr PTS | Phosphoenolpyruvate [cytosol] + Maltose [extracellular] ⇌ Pyruvate [cytosol] + maltose-6-phosphate [cytosol] | several | - | 1423772_._4_._peg_._1410 and 1423772_._4_._peg_._1410 and 1423772_._4_._peg_._1642 | -
sucrose transport via PEP:Pyr PTS | Phosphoenolpyruvate [cytosol] + Sucrose [extracellular] ⇌ Pyruvate [cytosol] + 6-Phosphosucrose [cytosol] | several | - | 1423772_._4_._peg_._1416 and 1423772_._4_._peg_._1416 and 1423772_._4_._peg_._1642 | -
Galactitol transport via PEP:Pyr PTS | Phosphoenolpyruvate [cytosol] + Dulcose [extracellular] ⇌ Pyruvate [cytosol] + Galactitol 1-phosphate [cytosol] | several | - | 1423772_._4_._peg_._1642 | -
N-Acetyl-D-glucosamine transport via PEP:Pyr PTS | Phosphoenolpyruvate [cytosol] + N-Acetyl-D-glucosamine [extracellular] ⇌ Pyruvate [cytosol] + N-Acetyl-D-glucosamine 6-phosphate [cytosol] | several | - | 1423772_._4_._peg_._1642 | -
arbutin transport via PEP:Pyr PTS | Phosphoenolpyruvate [cytosol] + Ursin [extracellular] ⇌ Pyruvate [cytosol] + Arbutin-6P [cytosol] | several | - | (1423772_._4_._peg_._1192 or 1423772_._4_._peg_._1364) and (1423772_._4_._peg_._1192 or 1423772_._4_._peg_._1364) and (1423772_._4_._peg_._1192 or 1423772_._4_._peg_._1364) and 1423772_._4_._peg_._1642 | -
Lactose transport via PEP:Pyr PTS | Phosphoenolpyruvate [cytosol] + LACT [extracellular] ⇌ Pyruvate [cytosol] + Lactose-6-phosphate [cytosol] | several | - | 1423772_._4_._peg_._1894 or 1423772_._4_._peg_._1893 or 1423772_._4_._peg_._1894 | -
D-sorbitol transport via PEP:Pyr PTS | Phosphoenolpyruvate [cytosol] + Sorbitol [extracellular] ⇌ Pyruvate [cytosol] + Sorbitol 6-phosphate [cytosol] | several | - | 1423772_._4_._peg_._1642 | -
D-mannose transport via PEP:Pyr PTS | Phosphoenolpyruvate [cytosol] + D-Mannose [extracellular] ⇌ Pyruvate [cytosol] + D-mannose-6-phosphate [cytosol] | several | - | (1423772_._4_._peg_._1819 or 1423772_._4_._peg_._1820) or ((1423772_._4_._peg_._1816 or 1423772_._4_._peg_._1817) and (1423772_._4_._peg_._1816 or 1423772_._4_._peg_._1817) and 1423772_._4_._peg_._1642 and 1423772_._4_._peg_._1818) | -
D-glucose transport via PEP:Pyr PTS | D-Glucose [extracellular] + Phosphoenolpyruvate [cytosol] ⇌ Pyruvate [cytosol] + D-glucose-6-phosphate [cytosol] | several | - | 1423772_._4_._peg_._1642 or (1423772_._4_._peg_._1410 and 1423772_._4_._peg_._1410) | -
trehalose transport via PEP:Pyr PTS | Phosphoenolpyruvate [cytosol] + TRHL [extracellular] ⇌ Pyruvate [cytosol] + Trehalose 6-phosphate [cytosol] | several | - | 1423772_._4_._peg_._1642 | -
cellobiose transport via PEP:Pyr PTS | Phosphoenolpyruvate [cytosol] + CELB [extracellular] ⇌ Pyruvate [cytosol] + cellobiose 6-phoshate [cytosol] | several | - | (1423772_._4_._peg_._308 and 1423772_._4_._peg_._310) or 1423772_._4_._peg_._309 | -
Cadmium-translocating P-type ATPase | H2O [cytosol] + ATP [cytosol] + Cd2+ [cytosol] → ADP [cytosol] + Phosphate [cytosol] + H+ [cytosol] + Cd2+ [extracellular] | several | 3.6.3.3, 3.6.3.46, 3.A.3.-.- | 1423772_._4_._peg_._1434 or 1423772_._4_._peg_._1472 or 1423772_._4_._peg_._1561 or 1423772_._4_._peg_._603 | -
H2Ot5 | H2O [cytosol] → H2O [extracellular] | several | - | - | -
Na+/glutamate symport | L-Glutamate [extracellular] + Na+ [extracellular] ⇌ L-Glutamate [cytosol] + Na+ [cytosol] | several | - | 1423772_._4_._peg_._206 | -
glycerol-3-phosphate transport in via proton symport | H+ [extracellular] + Glycerol-3-phosphate [extracellular] ⇌ H+ [cytosol] + Glycerol-3-phosphate [cytosol] | several | - | 1423772_._4_._peg_._1207 | -
L-arabinose transport via proton symport | H+ [extracellular] + L-Arabinose [extracellular] ⇌ H+ [cytosol] + L-Arabinose [cytosol] | several | - | 1423772_._4_._peg_._1194 | -
oligopeptide-transporting ATPase | H2O [cytosol] + ATP [cytosol] + Cys-Gly [extracellular] → ADP [cytosol] + Phosphate [cytosol] + H+ [cytosol] + Cys-Gly [cytosol] | several | 3.6.3.23, 3.A.1.5.- | (1423772_._4_._peg_._285 or 1423772_._4_._peg_._847) or (1423772_._4_._peg_._283 or 1423772_._4_._peg_._845) or (1423772_._4_._peg_._284 or 1423772_._4_._peg_._848) or (1423772_._4_._peg_._1533 or 1423772_._4_._peg_._18 or 1423772_._4_._peg_._262 or 1423772_._4_._peg_._281 or 1423772_._4_._peg_._839 or 1423772_._4_._peg_._840 or 1423772_._4_._peg_._842) | -
Ammonia transport via diffusion | NH3 [extracellular] ⇌ NH3 [cytosol] | several | - | 1423772_._4_._peg_._1659 | -
iron (II) transport via ABC system | H2O [cytosol] + ATP [cytosol] + Fe2+ [extracellular] → ADP [cytosol] + Phosphate [cytosol] + H+ [cytosol] + Fe2+ [cytosol] | several | - | 1423772_._4_._peg_._964 | -
NMN permease | Nicotinamide ribonucleotide [extracellular] ⇌ Nicotinamide ribonucleotide [cytosol] | several | - | 1423772_._4_._peg_._1398 | -
oligopeptide-transporting ATPase | H2O [cytosol] + ATP [cytosol] + Gly-Met [extracellular] → ADP [cytosol] + Phosphate [cytosol] + H+ [cytosol] + Gly-Met [cytosol] | several | 3.6.3.23, 3.A.1.5.- | (1423772_._4_._peg_._285 or 1423772_._4_._peg_._847) or (1423772_._4_._peg_._283 or 1423772_._4_._peg_._845) or (1423772_._4_._peg_._284 or 1423772_._4_._peg_._848) or (1423772_._4_._peg_._1533 or 1423772_._4_._peg_._18 or 1423772_._4_._peg_._262 or 1423772_._4_._peg_._281 or 1423772_._4_._peg_._839 or 1423772_._4_._peg_._840 or 1423772_._4_._peg_._842) | -
phosphate-transporting ATPase | H2O [cytosol] + ATP [cytosol] + Phosphate [extracellular] ⇌ ADP [cytosol] + 2 Phosphate [cytosol] + H+ [cytosol] | several | 3.6.3.27, 3.A.1.7.-, 7.3.2.1 | (1423772_._4_._peg_._989 or 1423772_._4_._peg_._990) and 1423772_._4_._peg_._986 and 1423772_._4_._peg_._987 and 1423772_._4_._peg_._988 | -
nonpolar-amino-acid-transporting ATPase | H2O [cytosol] + ATP [cytosol] + L-Methionine [extracellular] → ADP [cytosol] + Phosphate [cytosol] + L-Methionine [cytosol] + H+ [cytosol] | several | 3.6.3.22 | (1423772_._4_._peg_._493 or 1423772_._4_._peg_._756) and (1423772_._4_._peg_._494 or 1423772_._4_._peg_._757) | -
cytochrome oxidase bo3 (ubiquinol-8: 2.5 protons) | 0.5 O2 [cytosol] + 2.5 H+ [cytosol] + Ubiquinol-8 [cytosol] → H2O [cytosol] + 2.5 H+ [extracellular] + Ubiquinone-8 [cytosol] | several | - | 1423772_._4_._peg_._1368 and 1423772_._4_._peg_._1369 | -
zinc transport via ABC system | H2O [cytosol] + ATP [cytosol] + Zn2+ [extracellular] → ADP [cytosol] + Phosphate [cytosol] + Zn2+ [cytosol] + H+ [cytosol] | several | 3.A.1.15.-, 7.2.2.s | 1423772_._4_._peg_._1765 | -
oligopeptide-transporting ATPase | H2O [cytosol] + ATP [cytosol] + ala-L-asp-L [extracellular] → ADP [cytosol] + Phosphate [cytosol] + H+ [cytosol] + ala-L-asp-L [cytosol] | several | 3.6.3.23, 3.A.1.5.- | (1423772_._4_._peg_._285 or 1423772_._4_._peg_._847) or (1423772_._4_._peg_._283 or 1423772_._4_._peg_._845) or (1423772_._4_._peg_._284 or 1423772_._4_._peg_._848) or (1423772_._4_._peg_._1533 or 1423772_._4_._peg_._18 or 1423772_._4_._peg_._262 or 1423772_._4_._peg_._281 or 1423772_._4_._peg_._839 or 1423772_._4_._peg_._840 or 1423772_._4_._peg_._842) | -
Gly-Phe ABC transporters | H2O [cytosol] + ATP [cytosol] + Gly-Phe [extracellular] → ADP [cytosol] + Phosphate [cytosol] + H+ [cytosol] + Gly-Phe [cytosol] | several | 3.A.1.5.- | (1423772_._4_._peg_._285 or 1423772_._4_._peg_._847) or (1423772_._4_._peg_._283 or 1423772_._4_._peg_._845) or (1423772_._4_._peg_._284 or 1423772_._4_._peg_._848) or (1423772_._4_._peg_._1533 or 1423772_._4_._peg_._18 or 1423772_._4_._peg_._262 or 1423772_._4_._peg_._281 or 1423772_._4_._peg_._839 or 1423772_._4_._peg_._840 or 1423772_._4_._peg_._842) | -
D-serine transport via proton symport | H+ [extracellular] + D-Serine [extracellular] ⇌ H+ [cytosol] + D-Serine [cytosol] | several | 2.A.3.1.- | 1423772_._4_._peg_._1260 or 1423772_._4_._peg_._893 | -
SERt2 | L-Serine [extracellular] + H+ [extracellular] ⇌ L-Serine [cytosol] + H+ [cytosol] | several | 2.A.42.-.- | 1423772_._4_._peg_._1260 or 1423772_._4_._peg_._893 | -
D-xylose transport in via proton symport | H+ [extracellular] + Xylose [extracellular] ⇌ H+ [cytosol] + Xylose [cytosol] | several | - | 1423772_._4_._peg_._1194 | -
D-methionine transport via ABC system | H2O [cytosol] + ATP [cytosol] + D-Methionine [extracellular] → ADP [cytosol] + Phosphate [cytosol] + H+ [cytosol] + D-Methionine [cytosol] | several | 7.4.2.j | (1423772_._4_._peg_._493 or 1423772_._4_._peg_._756) and (1423772_._4_._peg_._494 or 1423772_._4_._peg_._757) | -
Butyro-betaine ABC transport | H2O [cytosol] + ATP [cytosol] + Butyro-betaine [extracellular] → ADP [cytosol] + Phosphate [cytosol] + H+ [cytosol] + Butyro-betaine [cytosol] | several | - | (1423772_._4_._peg_._1436 or 1423772_._4_._peg_._1461) and (1423772_._4_._peg_._1436 or 1423772_._4_._peg_._1874) and 1423772_._4_._peg_._1437 | -
Gly-Cys ABC transporters | H2O [cytosol] + ATP [cytosol] + Gly-Cys [extracellular] → ADP [cytosol] + Phosphate [cytosol] + H+ [cytosol] + Gly-Cys [cytosol] | several | 3.A.1.5.- | (1423772_._4_._peg_._285 or 1423772_._4_._peg_._847) or (1423772_._4_._peg_._283 or 1423772_._4_._peg_._845) or (1423772_._4_._peg_._284 or 1423772_._4_._peg_._848) or (1423772_._4_._peg_._1533 or 1423772_._4_._peg_._18 or 1423772_._4_._peg_._262 or 1423772_._4_._peg_._281 or 1423772_._4_._peg_._839 or 1423772_._4_._peg_._840 or 1423772_._4_._peg_._842) | -
Xanthine ion-coupled transport | H+ [extracellular] + XAN [extracellular] ⇌ H+ [cytosol] + XAN [cytosol] | several | 2.A.40.-.- | 1423772_._4_._peg_._1284 | -
oligopeptide-transporting ATPase | H2O [cytosol] + ATP [cytosol] + Gly-Gln [extracellular] → ADP [cytosol] + Phosphate [cytosol] + H+ [cytosol] + Gly-Gln [cytosol] | several | 3.6.3.23, 3.A.1.5.- | (1423772_._4_._peg_._285 or 1423772_._4_._peg_._847) or (1423772_._4_._peg_._283 or 1423772_._4_._peg_._845) or (1423772_._4_._peg_._284 or 1423772_._4_._peg_._848) or (1423772_._4_._peg_._1533 or 1423772_._4_._peg_._18 or 1423772_._4_._peg_._262 or 1423772_._4_._peg_._281 or 1423772_._4_._peg_._839 or 1423772_._4_._peg_._840 or 1423772_._4_._peg_._842) | -
riboflavin transport in via proton symport | H+ [extracellular] + Riboflavin [extracellular] ⇌ H+ [cytosol] + Riboflavin [cytosol] | several | - | 1423772_._4_._peg_._1062 | -
D-alanine transport via proton symport | H+ [extracellular] + D-Alanine [extracellular] ⇌ H+ [cytosol] + D-Alanine [cytosol] | several | 2.A.3.1.- | (1423772_._4_._peg_._1260 or 1423772_._4_._peg_._893) or (1423772_._4_._peg_._1260 or 1423772_._4_._peg_._893) | -
D-galactose transport in via proton symport | H+ [extracellular] + Galactose [extracellular] ⇌ H+ [cytosol] + Galactose [cytosol] | several | - | 1423772_._4_._peg_._1194 | -
Mg2+-importing ATPase | H2O [cytosol] + ATP [cytosol] + Mg [extracellular] → ADP [cytosol] + Phosphate [cytosol] + H+ [cytosol] + Mg [cytosol] | several | 3.6.3.2, 7.2.2.m | - | -
L-lysine reversible transport via proton symport | L-Lysine [extracellular] + H+ [extracellular] ⇌ L-Lysine [cytosol] + H+ [cytosol] | several | - | 1423772_._4_._peg_._328 | -
Glycine betaine transport via ABC system | H2O [cytosol] + ATP [cytosol] + BET [extracellular] → ADP [cytosol] + Phosphate [cytosol] + H+ [cytosol] + BET [cytosol] | several | 3.A.1.12.- | ((1423772_._4_._peg_._1436 or 1423772_._4_._peg_._1461) and (1423772_._4_._peg_._1436 or 1423772_._4_._peg_._1874) and 1423772_._4_._peg_._1437) or 1423772_._4_._peg_._1437 | -
Gly-Try ABC transporters | H2O [cytosol] + ATP [cytosol] + Gly-Tyr [extracellular] → ADP [cytosol] + Phosphate [cytosol] + H+ [cytosol] + Gly-Tyr [cytosol] | several | 3.A.1.5.- | (1423772_._4_._peg_._285 or 1423772_._4_._peg_._847) or (1423772_._4_._peg_._283 or 1423772_._4_._peg_._845) or (1423772_._4_._peg_._284 or 1423772_._4_._peg_._848) or (1423772_._4_._peg_._1533 or 1423772_._4_._peg_._18 or 1423772_._4_._peg_._262 or 1423772_._4_._peg_._281 or 1423772_._4_._peg_._839 or 1423772_._4_._peg_._840 or 1423772_._4_._peg_._842) | -
ATP phosphohydrolase (ferric-ion-transporting) | H2O [cytosol] + ATP [cytosol] + fe3 [extracellular] → ADP [cytosol] + Phosphate [cytosol] + H+ [cytosol] + fe3 [cytosol] | several | 3.6.3.30, 7.2.2.e | - | -
Proton sodium antiport | H+ [cytosol] + Na+ [extracellular] ⇌ H+ [extracellular] + Na+ [cytosol] | several | - | 1423772_._4_._peg_._263 | -
manganese transport in via proton symport | Mn2+ [extracellular] + H+ [extracellular] → Mn2+ [cytosol] + H+ [cytosol] | several | 2.A.55.-.- | 1423772_._4_._peg_._1063 | -
arsenobetaine transport in via ABC system | H2O [cytosol] + ATP [cytosol] + ARSENOBETAINE [extracellular] → ADP [cytosol] + Phosphate [cytosol] + H+ [cytosol] + ARSENOBETAINE [cytosol] | several | - | (1423772_._4_._peg_._1436 or 1423772_._4_._peg_._1461) and (1423772_._4_._peg_._1436 or 1423772_._4_._peg_._1874) and 1423772_._4_._peg_._1437 | -
L-methionine S-oxide transport via ABC system | H2O [cytosol] + ATP [cytosol] + L-Methionine S-oxide [extracellular] → ADP [cytosol] + Phosphate [cytosol] + H+ [cytosol] + L-Methionine S-oxide [cytosol] | several | - | (1423772_._4_._peg_._493 or 1423772_._4_._peg_._756) and (1423772_._4_._peg_._494 or 1423772_._4_._peg_._757) | -
Mercury (Hg+2) ABC transporter | H2O [cytosol] + ATP [cytosol] + Hg2+ [cytosol] → ADP [cytosol] + Phosphate [cytosol] + H+ [cytosol] + Hg2+ [extracellular] | several | - | 1423772_._4_._peg_._1434 or 1423772_._4_._peg_._1472 or 1423772_._4_._peg_._1561 or 1423772_._4_._peg_._603 | -
oligopeptide-transporting ATPase | H2O [cytosol] + ATP [cytosol] + Ala-Leu [extracellular] → ADP [cytosol] + Phosphate [cytosol] + H+ [cytosol] + Ala-Leu [cytosol] | several | 3.6.3.23, 3.A.1.5.- | (1423772_._4_._peg_._285 or 1423772_._4_._peg_._847) or (1423772_._4_._peg_._283 or 1423772_._4_._peg_._845) or (1423772_._4_._peg_._284 or 1423772_._4_._peg_._848) or (1423772_._4_._peg_._1533 or 1423772_._4_._peg_._18 or 1423772_._4_._peg_._262 or 1423772_._4_._peg_._281 or 1423772_._4_._peg_._839 or 1423772_._4_._peg_._840 or 1423772_._4_._peg_._842) | -
oligopeptide-transporting ATPase | H2O [cytosol] + ATP [cytosol] + gly-asp-L [extracellular] → ADP [cytosol] + Phosphate [cytosol] + H+ [cytosol] + gly-asp-L [cytosol] | several | 3.6.3.23 | (1423772_._4_._peg_._285 or 1423772_._4_._peg_._847) or (1423772_._4_._peg_._283 or 1423772_._4_._peg_._845) or (1423772_._4_._peg_._284 or 1423772_._4_._peg_._848) or (1423772_._4_._peg_._1533 or 1423772_._4_._peg_._18 or 1423772_._4_._peg_._262 or 1423772_._4_._peg_._281 or 1423772_._4_._peg_._839 or 1423772_._4_._peg_._840 or 1423772_._4_._peg_._842) | -
cytochrome oxidase bd (menaquinol-8: 2 protons) | 0.5 O2 [cytosol] + 2 H+ [cytosol] + Menaquinol 8 [cytosol] → H2O [cytosol] + 2 H+ [extracellular] + Menaquinone 8 [cytosol] | several | - | 1423772_._4_._peg_._1368 or 1423772_._4_._peg_._1369 | -
monosaccharide-transporting ATPase | H2O [cytosol] + ATP [cytosol] + D-Ribose [extracellular] → ADP [cytosol] + Phosphate [cytosol] + H+ [cytosol] + D-Ribose [cytosol] | several | 3.6.3.17 | 1423772_._4_._peg_._1623 | -
Hypoxanthine ion-coupled transport | H+ [extracellular] + HYXN [extracellular] ⇌ H+ [cytosol] + HYXN [cytosol] | several | - | 1423772_._4_._peg_._1222 or 1423772_._4_._peg_._286 | -
Crotono-betaine ABC transport | H2O [cytosol] + ATP [cytosol] + crotonobetaine [extracellular] → ADP [cytosol] + Phosphate [cytosol] + H+ [cytosol] + crotonobetaine [cytosol] | several | - | (1423772_._4_._peg_._1436 or 1423772_._4_._peg_._1461) and (1423772_._4_._peg_._1436 or 1423772_._4_._peg_._1874) and 1423772_._4_._peg_._1437 | -
Dipeptide transport via ABC system (gly-pro-L) | H2O [cytosol] + ATP [cytosol] + gly-pro-L [extracellular] → ADP [cytosol] + Phosphate [cytosol] + H+ [cytosol] + gly-pro-L [cytosol] | several | 3.A.1.5.- | (1423772_._4_._peg_._285 or 1423772_._4_._peg_._847) or (1423772_._4_._peg_._283 or 1423772_._4_._peg_._845) or (1423772_._4_._peg_._284 or 1423772_._4_._peg_._848) or (1423772_._4_._peg_._1533 or 1423772_._4_._peg_._18 or 1423772_._4_._peg_._262 or 1423772_._4_._peg_._281 or 1423772_._4_._peg_._839 or 1423772_._4_._peg_._840 or 1423772_._4_._peg_._842) | -
Gly-Leu ABC transporters | H2O [cytosol] + ATP [cytosol] + Gly-Leu [extracellular] → ADP [cytosol] + Phosphate [cytosol] + H+ [cytosol] + Gly-Leu [cytosol] | several | 3.A.1.5.- | (1423772_._4_._peg_._285 or 1423772_._4_._peg_._847) or (1423772_._4_._peg_._283 or 1423772_._4_._peg_._845) or (1423772_._4_._peg_._284 or 1423772_._4_._peg_._848) or (1423772_._4_._peg_._1533 or 1423772_._4_._peg_._18 or 1423772_._4_._peg_._262 or 1423772_._4_._peg_._281 or 1423772_._4_._peg_._839 or 1423772_._4_._peg_._840 or 1423772_._4_._peg_._842) | -
Biotin ABC transporter | H2O [cytosol] + ATP [cytosol] + BIOT [extracellular] → ADP [cytosol] + Phosphate [cytosol] + H+ [cytosol] + BIOT [cytosol] | several | - | 1423772_._4_._peg_._357 | -
O2 transport via diffusion | O2 [extracellular] ⇌ O2 [cytosol] | several | - | - | -
Dipeptide transport via ABC system (gly-glu) | H2O [cytosol] + ATP [cytosol] + gly-glu-L [extracellular] → ADP [cytosol] + Phosphate [cytosol] + H+ [cytosol] + gly-glu-L [cytosol] | several | - | (1423772_._4_._peg_._285 or 1423772_._4_._peg_._847) or (1423772_._4_._peg_._283 or 1423772_._4_._peg_._845) or (1423772_._4_._peg_._284 or 1423772_._4_._peg_._848) or (1423772_._4_._peg_._1533 or 1423772_._4_._peg_._18 or 1423772_._4_._peg_._262 or 1423772_._4_._peg_._281 or 1423772_._4_._peg_._839 or 1423772_._4_._peg_._840 or 1423772_._4_._peg_._842) | -
oligopeptide-transporting ATPase | H2O [cytosol] + ATP [cytosol] + Ala-Gln [extracellular] → ADP [cytosol] + Phosphate [cytosol] + H+ [cytosol] + Ala-Gln [cytosol] | several | 3.6.3.23, 3.A.1.5.- | (1423772_._4_._peg_._285 or 1423772_._4_._peg_._847) or (1423772_._4_._peg_._283 or 1423772_._4_._peg_._845) or (1423772_._4_._peg_._284 or 1423772_._4_._peg_._848) or (1423772_._4_._peg_._1533 or 1423772_._4_._peg_._18 or 1423772_._4_._peg_._262 or 1423772_._4_._peg_._281 or 1423772_._4_._peg_._839 or 1423772_._4_._peg_._840 or 1423772_._4_._peg_._842) | -
Uracil permease | H+ [extracellular] + Uracil [extracellular] ⇌ H+ [cytosol] + Uracil [cytosol] | several | 2.A.40.-.- | 1423772_._4_._peg_._369 | -
Dipeptide transport via ABC system (met-ala) | H2O [cytosol] + ATP [cytosol] + met-L-ala-L [extracellular] → ADP [cytosol] + Phosphate [cytosol] + H+ [cytosol] + met-L-ala-L [cytosol] | several | 3.A.1.5.- | (1423772_._4_._peg_._285 or 1423772_._4_._peg_._847) or (1423772_._4_._peg_._283 or 1423772_._4_._peg_._845) or (1423772_._4_._peg_._284 or 1423772_._4_._peg_._848) or (1423772_._4_._peg_._1533 or 1423772_._4_._peg_._18 or 1423772_._4_._peg_._262 or 1423772_._4_._peg_._281 or 1423772_._4_._peg_._839 or 1423772_._4_._peg_._840 or 1423772_._4_._peg_._842) | -
Dipeptide transport via ABC system (gly-asn) | H2O [cytosol] + ATP [cytosol] + gly-asn-L [extracellular] → ADP [cytosol] + Phosphate [cytosol] + H+ [cytosol] + gly-asn-L [cytosol] | several | 3.A.1.5.- | (1423772_._4_._peg_._285 or 1423772_._4_._peg_._847) or (1423772_._4_._peg_._283 or 1423772_._4_._peg_._845) or (1423772_._4_._peg_._284 or 1423772_._4_._peg_._848) or (1423772_._4_._peg_._1533 or 1423772_._4_._peg_._18 or 1423772_._4_._peg_._262 or 1423772_._4_._peg_._281 or 1423772_._4_._peg_._839 or 1423772_._4_._peg_._840 or 1423772_._4_._peg_._842) | -
Potassium uptake | K+ [extracellular] ⇌ K+ [cytosol] | several | 1.A.1.-.- | 1423772_._4_._peg_._1244 | -
oligopeptide-transporting ATPase | H2O [cytosol] + ATP [cytosol] + Ala-His [extracellular] → ADP [cytosol] + Phosphate [cytosol] + H+ [cytosol] + Ala-His [cytosol] | several | 3.6.3.23, 3.A.1.5.- | (1423772_._4_._peg_._285 or 1423772_._4_._peg_._847) or (1423772_._4_._peg_._283 or 1423772_._4_._peg_._845) or (1423772_._4_._peg_._284 or 1423772_._4_._peg_._848) or (1423772_._4_._peg_._1533 or 1423772_._4_._peg_._18 or 1423772_._4_._peg_._262 or 1423772_._4_._peg_._281 or 1423772_._4_._peg_._839 or 1423772_._4_._peg_._840 or 1423772_._4_._peg_._842) | -
CO2 transporter via diffusion | CO2 [extracellular] ⇌ CO2 [cytosol] | several | - | - | -
chlorideion transport out via diffusion | Cl- [extracellular] → Cl- [cytosol] | several | - | - | -
ARGt2 | L-Arginine [extracellular] + H+ [extracellular] → L-Arginine [cytosol] + H+ [cytosol] | several | - | - | -
Dephospho-CoA transporter | 2 H+ [extracellular] + Dephospho-CoA [extracellular] → 2 H+ [cytosol] + Dephospho-CoA [cytosol] | several | - | - | -
folate transport via proton simport | H+ [extracellular] + Folate [extracellular] → H+ [cytosol] + Folate [cytosol] | several | - | - | -
ATP-dependent permease AUS1 | Lanosterol [extracellular] → Lanosterol [cytosol] | several | - | - | -
nonpolar-amino-acid-transporting ATPase | H2O [cytosol] + ATP [cytosol] + L-Isoleucine [extracellular] → ADP [cytosol] + Phosphate [cytosol] + H+ [cytosol] + L-Isoleucine [cytosol] | several | 3.6.3.22 | - | -
L-valine transport in via proton symport | H+ [extracellular] + L-Valine [extracellular] → H+ [cytosol] + L-Valine [cytosol] | several | - | - | -
sulfate transport in via proton symport | Sulfate [extracellular] + H+ [extracellular] → Sulfate [cytosol] + H+ [cytosol] | several | 2.A.53.-.- | - | -
Octadecanoate transport via proton symport | H+ [extracellular] + ocdca [extracellular] → H+ [cytosol] + ocdca [cytosol] | several | - | - | -
spermidine transport via ABC system | H2O [cytosol] + ATP [cytosol] + Spermidine [extracellular] → ADP [cytosol] + Phosphate [cytosol] + H+ [cytosol] + Spermidine [cytosol] | several | 3.6.3.31 | - | -
Thiamine transporter | H+ [extracellular] + Thiamin [extracellular] → H+ [cytosol] + Thiamin [cytosol] | several | - | - | -
cobalt transport in/out via permease (no H+) | Co2+ [extracellular] → Co2+ [cytosol] | several | - | - | -
Heme transport via ABC system | H2O [cytosol] + ATP [cytosol] + Heme [extracellular] → ADP [cytosol] + Phosphate [cytosol] + Heme [cytosol] + H+ [cytosol] | several | - | - | -
Menaquinone transport | Menaquinone 7 [extracellular] → Menaquinone 7 [cytosol] | several | - | - | -
L-tryptophan transport in via proton symport | L-Tryptophan [extracellular] + H+ [extracellular] → L-Tryptophan [cytosol] + H+ [cytosol] | several | 2.A.3.1.- | - | -
CoA transporter | CoA [extracellular] → CoA [cytosol] | several | - | - | -
NADH dehydrogenase (demethylmenaquinone-8 & 2.8 protons) | NAD [cytosol] + 2.8 H+ [extracellular] + 2-Demethylmenaquinol 8 [cytosol] → NADH [cytosol] + 3.8 H+ [cytosol] + 2-Demethylmenaquinone 8 [cytosol] | several | 1.6.5.3 | - | -
calcium transport in/out via proton antiporter | Ca2+ [extracellular] + H+ [cytosol] → Ca2+ [cytosol] + H+ [extracellular] | several | 2.A.19.-.- | - | -
Copper transport via ABC system | H2O [cytosol] + ATP [cytosol] + Cu2+ [extracellular] → ADP [cytosol] + Phosphate [cytosol] + Cu2+ [cytosol] + H+ [cytosol] | several | - | 1423772_._4_._peg_._1434 or 1423772_._4_._peg_._1472 or 1423772_._4_._peg_._1561 or 1423772_._4_._peg_._1973 or 1423772_._4_._peg_._603 | -
Copper-transporting ATPase | H2O [cytosol] + ATP [cytosol] + Cu2+ [cytosol] → ADP [cytosol] + Phosphate [cytosol] + Cu2+ [extracellular] + H+ [cytosol] | several | 3.6.3.-, 3.6.3.4, 3.A.3.-.- | 1423772_._4_._peg_._1434 or 1423772_._4_._peg_._1472 or 1423772_._4_._peg_._1561 or 1423772_._4_._peg_._1973 or 1423772_._4_._peg_._603 | -